SRR9222138.asm1 (Gibbons-Lab/2021_microbiome_course_data): Membrane bioenergetics
Organism: an organism or community that the file does not name
3 reactions and 5 genes.
The model file names no subsystems; reactions are grouped by the subsystem or pathway that their identifiers have in BiGG, VMH, KEGG or MetaCyc, so a group may be only a fragment of its pathway.

1. Menaquinol oxidase  71 protons
   2 H+ [cytosol] + Menaquinol 7 [cytosol] + 0.5 O2 [cytosol] => H2O [cytosol] + 2 H+ [extracellular space] + Menaquinone 7 [cytosol]
   Genes: k141_87_67 or (k141_109_96 and k141_131_26 and k141_87_67)

2. FMN reductase  NADPH dependent
   FMN C17H19N4O9P + H+ + NADPH => Flavin mononucleotide reduced C17H21N4O9P + NADP+  (cytosol)
   Genes: k141_76_70

3. Nitrate reductase
   2 H+ [cytosol] + Menaquinol 7 [cytosol] + Nitrate [cytosol] => H2O [cytosol] + 2 H+ [extracellular space] + Menaquinone 7 [cytosol] + Nitrite [cytosol]
   Genes: k141_31_7